1507806.50 (emmamglass/PATHGENN): Histidine metabolism
Organism: Campylobacter fetus subsp. testudinum
12 reactions and 12 genes.
The model file names no subsystems; reactions are grouped by the subsystem or pathway that their identifiers have in BiGG, VMH, KEGG or MetaCyc, so a group may be only a fragment of its pathway.
The model names genes by KEGG entries, such as rsa:RSal33209_1322. These are probably homologs, not this organism's own genes.

1. 4,5-Dihydro-4-oxo-5-imidazolepropanoate hydro-lyase (rxn02085_c), EC 4.2.1.49
   4-Imidazolone-5-propanoate ⇌ H2O + Urocanate  (cytosol)
   Genes: rsa:RSal33209_1322

2. Phosphoribosyladenosine Triphosphate:Pyrophosphate Phosphoribosyltransferase (rxn19213_c), EC 2.4.2.17
   ATP + PRPP → PPi + H+ + Phosphoribosyl-ATP  (cytosol)
   Genes: camp:CFT03427_1129

3. Phosphoribosyl-Atp Pyrophosphatase (rxn19898_c), EC 3.6.1.31
   Phosphoribosyl-ATP + H2O → Phosphoribosyl-AMP + PPi + 2 H+  (cytosol)
   Genes: camp:CFT03427_0308

4. 1-(5-phospho-D-ribosyl)-AMP 1,6-hydrolase (rxn30697_c), EC 3.5.4.19
   H2O + Phosphoribosyl-AMP ⇌ phosphoribosylformiminoaicar-phosphate  (cytosol)
   Genes: camp:CFT03427_0308

5. 1-(5-Phosphoribosyl)-5-[(5-Phosphoribosylamino)Methylideneamino]Imidazole-4-Carboxamide Ketol-Isomerase (rxn20608_c), EC 5.3.1.16
   phosphoribosylformiminoaicar-phosphate ⇌ phosphoribulosylformimino-AICAR-phosphate  (cytosol)
   Genes: camp:CFT03427_1315

6. GLUTAMIDOTRANS-RXN (rxn19830_c), EC 2.4.2.-, 4.1.3.-, 4.3.2.10
   phosphoribulosylformimino-AICAR-phosphate + L-Glutamine → D-erythro-imidazol-glycerol-phosphate + L-Glutamate + H+ + AICAR  (cytosol)
   Genes: camp:CFT03427_1316 or camp:CFT03427_1753

7. 5-Amino-2-oxopentanoate:2-oxoglutarate aminotransferase (rxn38148_c), EC 2.6.1.9
   imidazole acetol-phosphate + L-Glutamate ⇌ L-histidinol-phosphate + 2-Oxoglutarate  (cytosol)
   Genes: cfp:CR44_01385

8. HISTIDPHOS-RXN (rxn30698_c), EC 3.1.3.15
   H2O + L-histidinol-phosphate → Phosphate + L-Histidinol  (cytosol)
   Genes: camp:CFT03427_1032

9. Histidinol dehydrogenase (rxn19896_c), EC 1.1.1.23
   L-Histidinol + NAD ⇌ NADH + H+ + L-Histidinal  (cytosol)
   Genes: camp:CFT03427_0523 or tpi:TREPR_3204

10. Histidinal dehydrogenase (rxn19892_c), EC 1.1.1.23
   L-Histidinal + H2O + NAD ⇌ NADH + 2 H+ + L-Histidine  (cytosol)
   Genes: camp:CFT03427_0523 or tpi:TREPR_3204

11. L-Histidine Ammonia-Lyase (Urocanate-Forming) (rxn00867_c), EC 4.3.1.3
   L-Histidine → Urocanate + NH3  (cytosol)
   Genes: cfp:CR44_00710

12. D-erythro-1-(Imidazol-4-yl)glycerol 3-phosphate hydro-lyase (rxn30708_c), EC 4.2.1.19
   D-erythro-imidazol-glycerol-phosphate → H2O + imidazole acetol-phosphate  (cytosol)
   Genes: camp:CFT03427_1167